AGORA2 Streptococcus pneumoniae SP3 BS71: Squalene and cholesterol synthesis
Organism: Streptococcus pneumoniae SP3 BS71
5 reactions and 5 genes.

- CoA + H+ + Hydroxymethylglutaryl-CoA <-> Acetoacetyl-CoA + Acetyl-CoA + H2O in the cytosol. Hydroxymethylglutaryl CoA synthase (EC 2.3.3.10), encoded by CGSSP3BS71_RS15580.
- ATP + (R)-mevalonate -> (R)-5-phosphonatomevalonate(3-) + ADP + H+ in the cytosol. Mevalonate Kinase (ATP) Cytosol, encoded by CGSSP3BS71_RS13965.
- (R)-5-phosphonatomevalonate(3-) + ATP -> (R)-5-Diphosphomevalonate + ADP in the cytosol. Phosphomevalonate Kinase, Cytosol, encoded by CGSSP3BS71_RS13975.
- (R)-5-Diphosphomevalonate + ATP -> ADP + CO2 + Isopentenyl diphosphate + phosphate in the cytosol. Diphosphomevalonate Decarboxylase, Cytosol, encoded by CGSSP3BS71_RS13970.
- Isopentenyl diphosphate <-> Dimethylallyl diphosphate in the cytosol. Isopentenyl-Diphosphate D-Isomerase (EC 5.3.3.2), encoded by CGSSP3BS71_RS13980.

Genes: CGSSP3BS71_RS13970, CGSSP3BS71_RS15580, CGSSP3BS71_RS13980, CGSSP3BS71_RS13965, CGSSP3BS71_RS13975